# Cardiolipin Biosynthesis CL(14:0/15:0/a-17:0/i-18:0) (PW201219)

Organism: Homo sapiens
Category: Metabolic

## Summary
Cardiolipin (CL) is an important component of the inner mitochondrial membrane where it constitutes about 20% of the total lipid composition. It is essential for the optimal function of numerous enzymes that are involved in mitochondrial energy metabolism (Wikipedia). Cardiolipin biosynthesis occurs mainly in the mitochondria, but there also exists an alternative synthesis route for CDP-diacylglycerol that takes place in the endoplasmic reticulum. This second route may supplement this pathway. All membrane-localized enzymes are coloured dark green in the image. First, dihydroxyacetone phosphate (or glycerone phosphate) from glycolysis is used by the cytosolic enzyme glycerol-3-phosphate dehydrogenase [NAD(+)] to synthesize sn-glycerol 3-phosphate. Second, the mitochondrial outer membrane enzyme glycerol-3-phosphate acyltransferase esterifies an acyl-group to the sn-1 position of sn-glycerol 3-phosphate to form 1-acyl-sn-glycerol 3-phosphate (lysophosphatidic acid or LPA). Third, the enzyme 1-acyl-sn-glycerol-3-phosphate acyltransferase converts LPA into phosphatidic acid (PA or 1,2-diacyl-sn-glycerol 3-phosphate) by esterifying an acyl-group to the sn-2 position of the glycerol backbone. PA is then transferred to the inner mitochondrial membrane to continue cardiolipin synthesis. Fourth, magnesium-dependent phosphatidate cytidylyltransferase catalyzes the conversion of PA into CDP-diacylglycerol. Fifth, CDP-diacylglycerol--glycerol-3-phosphate 3-phosphatidyltransferase synthesizes phosphatidylglycerophosphate (PGP). Sixth, phosphatidylglycerophosphatase and protein-tyrosine phosphatase dephosphorylates PGP to form phosphatidylglycerol (PG). Last, cardiolipin synthase catalyzes the synthesis of cardiolipin by transferring a phosphatidyl group from a second CDP-diacylglycerol to PG. It requires a divalent metal cation cofactor.

## Reactions among these elements
1. Dihydroxyacetone phosphate + NADH => Glycerol 3-phosphate + NAD; catalyst: Glycerol-3-phosphate dehydrogenase [NAD(+)], cytoplasmic (GPD1)
2. CDP-DG(14:0/15:0) + Glycerol 3-phosphate => PGP(14:0/15:0) + Cytidine monophosphate; catalyst: CDP-diacylglycerol--glycerol-3-phosphate 3-phosphatidyltransferase, mitochondrial
3. Tetradecanoyl-CoA  + Glycerol 3-phosphate => Coenzyme A + LysoPA(14:0/0:0); catalyst: Glycerol-3-phosphate acyltransferase (GPAM), glycerol-3-phosphate acyltransferase
4. LysoPA(14:0/0:0) + Pentadecanoyl-CoA => Coenzyme A + PA(14:0/15:0); catalyst: 1-Acyl-sn-glycerol-3-phosphate acyltransferase epsilon

## Proteins
Glycerol-3-phosphate dehydrogenase [NAD(+)], cytoplasmic (GPD1, P21695); 1-Acyl-sn-glycerol-3-phosphate acyltransferase epsilon (AGPAT5, Q9NUQ2); Phosphatidate cytidylyltransferase 2 (CDS2, O95674); CDP-diacylglycerol--glycerol-3-phosphate 3-phosphatidyltransferase, mitochondrial (PGS1, Q32NB8); Phosphatidylglycerophosphatase and protein-tyrosine phosphatase 1 (PTPMT1, Q8WUK0); Cardiolipin synthase (CRLS1, Q9UJA2); Glycerol-3-phosphate acyltransferase

## Genes in the diagram
GPAM

## Metabolites
CDP-DG(14:0/15:0); CDP-DG(a-17:0/i-18:0); Coenzyme A; Cytidine monophosphate; Cytidine triphosphate; Dihydroxyacetone phosphate; Glycerol 3-phosphate; Hydrogen Ion; LysoPA(14:0/0:0); NAD; NADH; PA(14:0/15:0); Pentadecanoyl-CoA; PG(16:0/16:0); PGP(14:0/15:0); Phosphate; Pyrophosphate; Tetradecanoyl-CoA ; Water

## References
PMID 16678169, PMID 21173190, PMID 22409430, PMID 16460752